One subsystem of AGORA2 Clostridium clostridioforme 2 1 49FAA, a genome-scale metabolic model of Clostridium clostridioforme 2 1 49FAA, version 2.01: 9 reactions and 27 genes.

1. galactose-6-phosphate isomerase, EC 5.3.1.26
   6-Phospho-D-galactose <=> D-Tagatose 6-phosphate  (cytosol)
   Genes: HMPREF9467_RS01105 or WP_002593471.1

2. 3-Ketolactose galactohydrolase
   3-Ketolactose + Water <=> 3-Keto-beta-D-galactose + beta D-glucose  (cytosol)
   Genes: WP_002584604.1 or HMPREF9467_RS21665 or HMPREF9467_RS24980 or WP_002593215.1 or WP_003526081.1 or WP_002594068.1 or HMPREF9467_RS00590 or WP_002584375.1 or HMPREF9467_RS21640 or HMPREF9467_RS22785 or HMPREF9467_RS22415

3. b-galactosidase, EC 3.2.1.23
   Water + Lactose => D-Galactose + D-glucose  (cytosol)
   Genes: (HMPREF9467_RS22785 or HMPREF9467_RS21640 or HMPREF9467_RS00590 or WP_002584375.1 or HMPREF9467_RS22415 or WP_002593215.1 or WP_003526081.1 or HMPREF9467_RS24980 or WP_002584604.1 or HMPREF9467_RS21665 or WP_002594068.1) or (HMPREF9467_RS00590 or WP_002584375.1 or HMPREF9467_RS22785 or HMPREF9467_RS21640 or HMPREF9467_RS22415 or WP_002584604.1 or HMPREF9467_RS21665 or HMPREF9467_RS24980 or WP_003526081.1 or WP_002593215.1 or WP_002594068.1)

4. Galactokinase, EC 2.7.1.6
   ATP + D-Galactose => ADP + D-galactopyranose 1-phosphate + proton  (cytosol)
   Genes: WP_039886487.1 or HMPREF9467_RS16800 or WP_002587626.1

5. Galactose-1-Phosphate Uridylyltransferase, EC 2.7.7.10, 2.7.7.64
   D-galactopyranose 1-phosphate + proton + UTP <=> Diphosphate + UDP-D-galactose(2-)  (cytosol)
   Genes: WP_002585161.1 or HMPREF9467_RS23680

6. UDPglucose 4-Epimerase, EC 5.1.3.2
   UDPglucose <=> UDP-D-galactose(2-)  (cytosol)
   Genes: WP_049589393.1 or HMPREF9467_RS15225 or HMPREF9467_RS02530 or HMPREF9467_RS02385 or HMPREF9467_RS18645 or WP_002583389.1 or HMPREF9467_RS15235

7. UDPglucose-Hexose-1-Phosphate Uridylyltransferase, EC 2.7.7.12
   D-galactopyranose 1-phosphate + UDPglucose <=> D-Glucose 1-phosphate + UDP-D-galactose(2-)  (cytosol)

8. 1,4-Lactone hydroxyacylhydrolase
   1,4-Lactone + Water <=> 4-Hydroxyacid + proton  (cytosol)
   Genes: WP_002585483.1

9. Tagatose-bisphosphate aldolase, EC 4.1.2.40
   D-Tagatose 1,6-biphosphate <=> Dihydroxyacetone phosphate + Glyceraldehyde 3-phosphate  (cytosol)
   Genes: HMPREF9467_RS21705

Genes: HMPREF9467_RS01105, WP_002593471.1, WP_039886487.1, HMPREF9467_RS16800, WP_002587626.1, WP_002585161.1, HMPREF9467_RS23680, WP_002584604.1, HMPREF9467_RS21665, HMPREF9467_RS24980, WP_002593215.1, WP_003526081.1, WP_002594068.1, HMPREF9467_RS00590, WP_002584375.1, HMPREF9467_RS21640, HMPREF9467_RS22785, HMPREF9467_RS22415, WP_002585483.1, HMPREF9467_RS21705, WP_049589393.1, HMPREF9467_RS15225, HMPREF9467_RS02530, HMPREF9467_RS02385, HMPREF9467_RS18645, WP_002583389.1, HMPREF9467_RS15235

Subsystem: Galactose metabolism